A KEGG organism pathway
Organism: Francisella tularensis subsp. tularensis TI0902 (Prokaryotes > Bacteria > other Gammaproteobacteria > Francisella) (part 3 of 4)
Derived from the reference map by orthology, which does not show that the pathway is active here.

Reaction sequence 38:
1) L-Glutamine <=> Carbamoyl phosphate. 2 ATP + L-Glutamine + HCO3- + H2O <=> 2 ADP + Orthophosphate + L-Glutamate + Carbamoyl phosphate (R00575, EC 6.3.5.5). Catalysed by carbamoyl-phosphate synthase large subunit: carB (FTV_1584); carbamoyl-phosphate synthase small subunit: carA (FTV_1583).
2) Carbamoyl phosphate <=> N-Carbamoyl-L-aspartate. Carbamoyl phosphate + L-Aspartate <=> Orthophosphate + N-Carbamoyl-L-aspartate (R01397, EC 2.1.3.2). Catalysed by aspartate carbamoyltransferase catalytic subunit: pyrB (FTV_1585).
3) N-Carbamoyl-L-aspartate <=> (S)-Dihydroorotate. (S)-Dihydroorotate + H2O <=> N-Carbamoyl-L-aspartate (R01993, EC 3.5.2.3). Catalysed by dihydroorotase: pyrC (FTV_1580).
4) (S)-Dihydroorotate <=> Orotate. (S)-Dihydroorotate + Quinone <=> Orotate + Hydroquinone (R01868, EC 1.3.5.2). Catalysed by dihydroorotate dehydrogenase: pyrD (FTV_1567).
5) Orotate + 5-Phospho-alpha-D-ribose 1-diphosphate <=> Orotidine 5'-phosphate. Orotidine 5'-phosphate + Diphosphate <=> Orotate + 5-Phospho-alpha-D-ribose 1-diphosphate (R01870, EC 2.4.2.10). Catalysed by orotate phosphoribosyltransferase: pyrE (FTV_0406).
6) Orotidine 5'-phosphate <=> UMP. Orotidine 5'-phosphate <=> UMP + CO2 (R00965, EC 4.1.1.23). Catalysed by orotidine-5'-phosphate decarboxylase: pyrF (FTV_1568).

Reaction sequence 39 (genes listed for only part of it):
1) Chorismate <=> Anthranilate. Chorismate + Ammonia <=> Anthranilate + Pyruvate + H2O (R00985, EC 4.1.3.27). Catalysed by anthranilate synthase component I: trpE (FTV_1714); anthranilate synthase component II: trpG2 (FTV_0900). Alternatively: Chorismate + L-Glutamine <=> Anthranilate + Pyruvate + L-Glutamate (R00986, EC 4.1.3.27). Catalysed by anthranilate synthase component I: trpE; anthranilate synthase component II: trpG2.
2) Anthranilate <=> N-(5-Phospho-D-ribosyl)anthranilate. Reaction R01073. No gene is listed for this step.
3) N-(5-Phospho-D-ribosyl)anthranilate <=> 1-(2-Carboxyphenylamino)-1-deoxy-D-ribulose 5-phosphate (R03509, EC 5.3.1.24). Catalysed by indole-3-glycerol phosphate synthase / phosphoribosylanthranilate isomerase: trpC (FTV_1707).
4) 1-(2-Carboxyphenylamino)-1-deoxy-D-ribulose 5-phosphate <=> Indoleglycerol phosphate. 1-(2-Carboxyphenylamino)-1-deoxy-D-ribulose 5-phosphate <=> Indoleglycerol phosphate + CO2 + H2O (R03508, EC 4.1.1.48). Catalysed by indole-3-glycerol phosphate synthase / phosphoribosylanthranilate isomerase: trpC.
5) Indoleglycerol phosphate <=> L-Tryptophan. L-Serine + Indoleglycerol phosphate <=> L-Tryptophan + D-Glyceraldehyde 3-phosphate + H2O (R02722, EC 4.2.1.20). Catalysed by tryptophan synthase alpha chain: trpA (FTV_1688); tryptophan synthase beta chain: trpB (FTV_1689).

Reaction sequence 40:
1) L-Aspartate <=> Iminoaspartate. L-Aspartate + Oxygen <=> Iminoaspartate + Hydrogen peroxide (R00481, EC 1.4.3.16). Catalysed by L-aspartate oxidase: nadB (FTV_1400).
2) Iminoaspartate <=> Quinolinate. Quinolinate + 2 H2O + Orthophosphate <=> Iminoaspartate + Glycerone phosphate (R04292, EC 2.5.1.72). Catalysed by quinolinate synthase: nadA (FTV_1402).
3) Quinolinate <=> Nicotinate D-ribonucleotide. Nicotinate D-ribonucleotide + Diphosphate + CO2 <=> Quinolinate + 5-Phospho-alpha-D-ribose 1-diphosphate (R03348, EC 2.4.2.19). Catalysed by nicotinate-nucleotide pyrophosphorylase (carboxylating): nadC (FTV_1401).
4) Nicotinate D-ribonucleotide <=> Deamino-NAD+. ATP + Nicotinate D-ribonucleotide <=> Diphosphate + Deamino-NAD+ (R03005, EC 2.7.7.1). Catalysed by bifunctional NMN adenylyltransferase/nudix hydrolase: nadM (FTV_0357).
5) Deamino-NAD+ <=> NAD+. ATP + Deamino-NAD+ + Ammonia <=> AMP + Diphosphate + NAD+ (R00189, EC 6.3.1.5). Catalysed by NAD+ synthase: nadE (FTV_1205).

Reaction sequence 41:
1) L-Valine <=> 3-Methyl-2-oxobutanoic acid. Reaction R01214 (ilvE), as in step 5 of reaction sequence 37.
2) 3-Methyl-2-oxobutanoic acid <=> 2-Dehydropantoate. 5,10-Methylenetetrahydrofolate + 3-Methyl-2-oxobutanoic acid + H2O <=> Tetrahydrofolate + 2-Dehydropantoate (R01226, EC 2.1.2.11). Catalysed by 3-methyl-2-oxobutanoate hydroxymethyltransferase: panB (FTV_1328).
3) 2-Dehydropantoate <=> (R)-Pantoate. (R)-Pantoate + NADP+ <=> 2-Dehydropantoate + NADPH + H+ (R02472, EC 1.1.1.169). Catalysed by 2-dehydropantoate 2-reductase: FTV_1327.
4) New starting compound: L-Aspartate <=> beta-Alanine. L-Aspartate <=> beta-Alanine + CO2 (R00489, EC 4.1.1.11, 4.1.1.15). Catalysed by aspartate 1-decarboxylase: panD (FTV_1330); glutamate decarboxylase: gad (FTV_1640).
5) (R)-Pantoate + beta-Alanine <=> Pantothenate. ATP + (R)-Pantoate + beta-Alanine <=> AMP + Diphosphate + Pantothenate (R02473, EC 6.3.2.1). Catalysed by pantoate--beta-alanine ligase: panC (FTV_1329).

Reaction sequence 42:
1) Chorismate <=> Prephenate (R01715, EC 5.4.99.5). Catalysed by chorismate mutase: FTV_1570; chorismate mutase: aroQ (FTV_0788).
2) Prephenate <=> Phenylpyruvate. Prephenate <=> Phenylpyruvate + H2O + CO2 (R01373, EC 4.2.1.51). Catalysed by prephenate dehydratase: pheA (FTV_0536).
3) Phenylpyruvate <=> L-Phenylalanine. L-Phenylalanine + 2-Oxoglutarate <=> Phenylpyruvate + L-Glutamate (R00694, EC 2.6.1.1). Catalysed by aspartate aminotransferase: aspC1 (FTV_0839), aspC2 (FTV_1114).

Reaction sequence 43 (genes listed for only part of it):
1) L-Arginine <=> Agmatine. L-Arginine <=> Agmatine + CO2 (R00566, EC 4.1.1.19). Catalysed by arginine decarboxylase: speA (FTV_0401).
2) Agmatine <=> Putrescine. Reaction R01157. No gene is listed for this step.
3) New starting compound: S-Adenosyl-L-methionine <=> S-Adenosylmethioninamine. S-Adenosyl-L-methionine + H+ <=> S-Adenosylmethioninamine + CO2 (R00178, EC 4.1.1.50). Catalysed by S-adenosylmethionine decarboxylase: speH (FTV_0399).
4) S-Adenosylmethioninamine + Putrescine <=> Spermidine. S-Adenosylmethioninamine + Putrescine <=> 5'-Methylthioadenosine + Spermidine (R01920, EC 2.5.1.16). Catalysed by spermidine synthase: speE (FTV_0400).

Reaction sequence 44 (genes listed for only part of it):
1) Tetrahydrofolate <=> 5,10-Methylenetetrahydrofolate. 5,10-Methylenetetrahydrofolate + Glycine + H2O <=> Tetrahydrofolate + L-Serine (R00945, EC 2.1.2.1). Catalysed by glycine hydroxymethyltransferase: glyA (FTV_1188).
2) 5,10-Methylenetetrahydrofolate <=> 5,10-Methenyltetrahydrofolate. 5,10-Methylenetetrahydrofolate + NADP+ <=> 5,10-Methenyltetrahydrofolate + NADPH (R01220, EC 1.5.1.5). Catalysed by methylenetetrahydrofolate dehydrogenase (NADP+) / methenyltetrahydrofolate cyclohydrolase: folD (FTV_0847).
3) 5,10-Methenyltetrahydrofolate <=> 10-Formyltetrahydrofolate. 5,10-Methenyltetrahydrofolate + H2O <=> 10-Formyltetrahydrofolate + H+ (R01655, EC 3.5.4.9). Catalysed by methylenetetrahydrofolate dehydrogenase (NADP+) / methenyltetrahydrofolate cyclohydrolase: folD.
4) 10-Formyltetrahydrofolate <=> Tetrahydrofolate. Reaction R00943. No gene is listed for this step.

Reaction sequence 45 (genes listed for only part of it):
1) D-Glucose 1-phosphate <=> UDP-glucose. Reaction R00289 (galU), as in step 3 of reaction sequence 22.
2) UDP-glucose <=> Amylose. Reaction R00292. No gene is listed for this step.
3) From the substrate of step 1: D-Glucose 1-phosphate <=> ADP-glucose. Reaction R00948. No gene is listed for this step.
4) ADP-glucose <=> Amylose. ADP-glucose + Amylose <=> ADP + Amylose (R02421, EC 2.4.1.21). Catalysed by starch synthase: glgA (FTV_0386).
5) Amylose <=> Starch (R02110, EC 2.4.1.18). Catalysed by 1,4-alpha-glucan branching enzyme: glgB (FTV_0383).

Reaction sequence 46 (genes listed for only part of it):
1) Dimethylallyl diphosphate + Isopentenyl diphosphate <=> Geranyl diphosphate. Dimethylallyl diphosphate + Isopentenyl diphosphate <=> Diphosphate + Geranyl diphosphate (R01658, EC 2.5.1.1). Catalysed by farnesyl diphosphate synthase: ispA (FTV_1490).
2) Geranyl diphosphate + Isopentenyl diphosphate <=> trans,trans-Farnesyl diphosphate. Geranyl diphosphate + Isopentenyl diphosphate <=> Diphosphate + trans,trans-Farnesyl diphosphate (R02003, EC 2.5.1.10). Catalysed by farnesyl diphosphate synthase: ispA.
3) trans,trans-Farnesyl diphosphate + Isopentenyl diphosphate <=> Geranylgeranyl diphosphate. Reaction R02061. No gene is listed for this step.

Reaction sequence 47 (genes listed for only part of it):
1) D-Glucose 1-phosphate <=> dTDP-glucose. dTTP + D-Glucose 1-phosphate <=> Diphosphate + dTDP-glucose (R02328, EC 2.7.7.24). Catalysed by glucose-1-phosphate thymidylyltransferase: wbtL (FTV_1385).
2) dTDP-glucose <=> dTDP-4-oxo-6-deoxy-D-glucose. dTDP-glucose <=> dTDP-4-oxo-6-deoxy-D-glucose + H2O (R06513, EC 4.2.1.46). Catalysed by dTDP-glucose 4,6-dehydratase: wbtM (FTV_1384).
3) dTDP-4-oxo-6-deoxy-D-glucose <=> dTDP-4-dehydro-beta-L-rhamnose. Reaction R06514. No gene is listed for this step.
4) dTDP-4-dehydro-beta-L-rhamnose <=> dTDP-L-rhamnose. Reaction R02777. No gene is listed for this step.

Reaction sequence 48 (genes listed for only part of it):
1) D-Mannose <=> D-Mannose 6-phosphate. Reaction R01326. No gene is listed for this step.
2) D-Mannose 6-phosphate <=> D-Mannose 1-phosphate (R01818, EC 5.4.2.8). Catalysed by phosphomannomutase: manB (FTV_1382).
3) D-Mannose 1-phosphate <=> GDP-mannose. GTP + D-Mannose 1-phosphate <=> Diphosphate + GDP-mannose (R00885, EC 2.7.7.13). Catalysed by mannose-1-phosphate guanylyltransferase: manC (FTV_1383).

Further reactions:
3-Oxo-OPC8-CoA <=> OPC6-CoA. OPC6-CoA + Acetyl-CoA <=> CoA + 3-Oxo-OPC8-CoA (R07891, EC 2.3.1.16). Catalysed by acetyl-CoA acyltransferase: fadA.
3-Oxo-OPC6-CoA <=> OPC4-CoA. OPC4-CoA + Acetyl-CoA <=> CoA + 3-Oxo-OPC6-CoA (R07895, EC 2.3.1.16). Catalysed by acetyl-CoA acyltransferase: fadA.
3-Oxo-OPC4-CoA <=> (+)-7-Isojasmonic acid CoA. (+)-7-Isojasmonic acid CoA + Acetyl-CoA <=> CoA + 3-Oxo-OPC4-CoA (R07899, EC 2.3.1.16). Catalysed by acetyl-CoA acyltransferase: fadA.
Pyruvate <=> Phosphoenolpyruvate. ATP + Pyruvate + Orthophosphate <=> AMP + Phosphoenolpyruvate + Diphosphate (R00206, EC 2.7.9.1). Catalysed by pyruvate, orthophosphate dikinase: ppdK (FTV_0233).
2-Oxoglutarate <=> L-Glutamate. L-Glutamate + NADP+ + H2O <=> 2-Oxoglutarate + Ammonia + NADPH + H+ (R00248, EC 1.4.1.4). Catalysed by glutamate dehydrogenase (NADP+): gdh (FTV_0351).
D-Erythrose 4-phosphate + Glycerone phosphate <=> Sedoheptulose 1,7-bisphosphate. Sedoheptulose 1,7-bisphosphate <=> Glycerone phosphate + D-Erythrose 4-phosphate (R01829, EC 4.1.2.13). Catalysed by fructose-bisphosphate aldolase, class II: fbaB.
L-Methionine <=> S-Adenosyl-L-methionine. Orthophosphate + Diphosphate + S-Adenosyl-L-methionine <=> ATP + L-Methionine + H2O (R00177, EC 2.5.1.6). Catalysed by S-adenosylmethionine synthetase: metK (FTV_0140).
5'-Methylthioadenosine <=> 5-Methylthio-D-ribose. 5'-Methylthioadenosine + H2O <=> Adenine + 5-Methylthio-D-ribose (R01401, EC 3.2.2.9). Catalysed by adenosylhomocysteine/aminodeoxyfutalosine nucleosidase: mtn (FTV_0368).
5'-Methylthioadenosine <=> S-Methyl-5-thio-D-ribose 1-phosphate. 5'-Methylthioadenosine + Orthophosphate <=> Adenine + S-Methyl-5-thio-D-ribose 1-phosphate (R01402, EC 2.4.2.28). Catalysed by purine-nucleoside/S-methyl-5'-thioadenosine phosphorylase / adenosine deaminase: FTV_0568.
L-2-Aminoadipate 6-semialdehyde <=> L-2-Aminoadipate (R13037). Catalysed by L-aminoadipate-semialdehyde dehydrogenase: FTV_0515.
alpha-D-Glucose 6-phosphate <=> beta-D-Glucose 6-phosphate (R02739, EC 5.3.1.9). Catalysed by glucose-6-phosphate isomerase: pgi.
2-Phosphoglycolate <=> Glycolate. 2-Phosphoglycolate + H2O <=> Glycolate + Orthophosphate (R01334, EC 3.1.3.18). Catalysed by phosphoglycolate phosphatase: gph (FTV_0458).
Uridine <=> alpha-D-Ribose 1-phosphate. Uridine + Orthophosphate <=> Uracil + alpha-D-Ribose 1-phosphate (R01876, EC 2.4.2.3). Catalysed by uridine phosphorylase: udp (FTV_1268).
Guanosine <=> alpha-D-Ribose 1-phosphate. Guanosine + Orthophosphate <=> Guanine + alpha-D-Ribose 1-phosphate (R02147, EC 2.4.2.1). Catalysed by purine-nucleoside phosphorylase: deoD (FTV_0723); purine-nucleoside/S-methyl-5'-thioadenosine phosphorylase / adenosine deaminase: FTV_0568.
Demethylmenaquinol <=> Menaquinol. Demethylmenaquinol + S-Adenosyl-L-methionine <=> Menaquinol + S-Adenosyl-L-homocysteine (R09736, EC 2.1.1.163). Catalysed by demethylmenaquinone methyltransferase / 2-methoxy-6-polyprenyl-1,4-benzoquinol methylase: ubiE.
4-Phospho-L-aspartate <=> L-Aspartate 4-semialdehyde. L-Aspartate 4-semialdehyde + Orthophosphate + NADP+ <=> 4-Phospho-L-aspartate + NADPH + H+ (R02291, EC 1.2.1.11). Catalysed by aspartate-semialdehyde dehydrogenase: asd (FTV_0394).
meso-2,6-Diaminoheptanedioate <=> L-Lysine. meso-2,6-Diaminoheptanedioate <=> L-Lysine + CO2 (R00451, EC 4.1.1.20). Catalysed by diaminopimelate decarboxylase: lysA1 (FTV_0024).
3-Oxoadipyl-CoA <=> Succinyl-CoA. Succinyl-CoA + Acetyl-CoA <=> CoA + 3-Oxoadipyl-CoA (R00829, EC 2.3.1.16). Catalysed by acetyl-CoA acyltransferase: fadA.
Coproporphyrin III <=> Fe-coproporphyrin III. Fe-coproporphyrin III + 2 H+ <=> Coproporphyrin III + Fe2+ (R11329, EC 4.99.1.9). Catalysed by protoporphyrin/coproporphyrin ferrochelatase: hemH.
(Z)-But-2-ene-1,2,3-tricarboxylate <=> (2S,3R)-3-Hydroxybutane-1,2,3-tricarboxylate. (2S,3R)-3-Hydroxybutane-1,2,3-tricarboxylate <=> (Z)-But-2-ene-1,2,3-tricarboxylate + H2O (R04425, EC 4.2.1.99). Catalysed by aconitate hydratase A / 2-methylisocitrate dehydratase: acnA.
L-Leucine <=> 4-Methyl-2-oxopentanoate. L-Leucine + 2-Oxoglutarate <=> 4-Methyl-2-oxopentanoate + L-Glutamate (R01090, EC 2.6.1.42). Catalysed by branched-chain amino acid aminotransferase: ilvE.
Oxaloacetate <=> L-Aspartate. L-Aspartate + 2-Oxoglutarate <=> Oxaloacetate + L-Glutamate (R00355, EC 2.6.1.1). Catalysed by aspartate aminotransferase: aspC1, aspC2.
Anthraniloyl-CoA <=> 2-Methylquinolin-4-ol. Anthraniloyl-CoA + 2 Malonyl-CoA <=> 2-Methylquinolin-4-ol + 3 CO2 + 3 CoA (R12049, EC 2.3.1.-). Catalysed by acyl carrier protein: acpP (FTV_1316).
Indoleglycerol phosphate <=> Indole. Indoleglycerol phosphate <=> Indole + D-Glyceraldehyde 3-phosphate (R02340, EC 4.2.1.20). Catalysed by tryptophan synthase alpha chain: trpA; tryptophan synthase beta chain: trpB.
2-Oxo-3-hydroxy-4-phosphobutanoate <=> O-Phospho-4-hydroxy-L-threonine. O-Phospho-4-hydroxy-L-threonine + 2-Oxoglutarate <=> 2-Oxo-3-hydroxy-4-phosphobutanoate + L-Glutamate (R05085, EC 2.6.1.52). Catalysed by phosphoserine aminotransferase: serC.
L-Lysine <=> Cadaverine. L-Lysine <=> Cadaverine + CO2 (R00462, EC 4.1.1.18). Catalysed by lysine decarboxylase: cadA (FTV_0376).
Adenosine <=> Inosine. Adenosine + H2O <=> Inosine + Ammonia (R01560, EC 3.5.4.4). Catalysed by purine-nucleoside/S-methyl-5'-thioadenosine phosphorylase / adenosine deaminase: FTV_0568.
Inosine <=> Hypoxanthine. Inosine + Orthophosphate <=> Hypoxanthine + alpha-D-Ribose 1-phosphate (R01863, EC 2.4.2.1). Catalysed by purine-nucleoside phosphorylase: deoD; purine-nucleoside/S-methyl-5'-thioadenosine phosphorylase / adenosine deaminase: FTV_0568.
Thiamin monophosphate <=> Thiamine. Thiamin monophosphate + H2O <=> Thiamine + Orthophosphate (R02135, EC 3.1.3.100). Catalysed by ribosome biogenesis GTPase / thiamine phosphate phosphatase: FTV_0450.
Thiamine <=> Thiamin diphosphate. ATP + Thiamine <=> AMP + Thiamin diphosphate (R00619, EC 2.7.6.2). Catalysed by thiamine pyrophosphokinase: FTV_1258.
UDP-N-acetyl-alpha-D-glucosamine <=> UDP-2-acetamido-4-dehydro-2,6-dideoxyglucose. UDP-N-acetyl-alpha-D-glucosamine <=> UDP-2-acetamido-4-dehydro-2,6-dideoxyglucose + H2O (R10266, EC 4.2.1.135). Catalysed by UDP-N-acetylglucosamine 4,6-dehydratase: wbtA (FTV_1398).
S-Adenosyl-L-homocysteine <=> S-Ribosyl-L-homocysteine. S-Adenosyl-L-homocysteine + H2O <=> S-Ribosyl-L-homocysteine + Adenine (R00194, EC 3.2.2.9). Catalysed by adenosylhomocysteine/aminodeoxyfutalosine nucleosidase: mtn.
Ammonia <=> L-Glutamine. ATP + L-Glutamate + Ammonia <=> ADP + Orthophosphate + L-Glutamine (R00253, EC 6.3.1.2). Catalysed by glutamine synthetase: glnA (FTV_0185).
(2R)-3-Sulfolactate <=> 3-Sulfopyruvate. (2R)-3-Sulfolactate + NAD+ <=> 3-Sulfopyruvate + NADH + H+ (R07136, EC 1.1.1.37). Catalysed by malate dehydrogenase: mdh.
Sedoheptulose 7-phosphate <=> D-glycero-beta-D-manno-Heptose 7-phosphate (R05645, EC 5.3.1.28). Catalysed by D-sedoheptulose 7-phosphate isomerase: lpcA (FTV_1600).
L-Tyrosine <=> 3-(4-Hydroxyphenyl)pyruvate. L-Tyrosine + 2-Oxoglutarate <=> 3-(4-Hydroxyphenyl)pyruvate + L-Glutamate (R00734, EC 2.6.1.1). Catalysed by aspartate aminotransferase: aspC1, aspC2.
O-Phospho-L-homoserine <=> L-Threonine. O-Phospho-L-homoserine + H2O <=> L-Threonine + Orthophosphate (R01466, EC 4.2.3.1). Catalysed by threonine synthase: thrC1 (FTV_0397).
6-Amino-6-deoxyfutalosine <=> Dehypoxanthine futalosine. 6-Amino-6-deoxyfutalosine + H2O <=> Dehypoxanthine futalosine + Adenine (R10668, EC 3.2.2.30). Catalysed by adenosylhomocysteine/aminodeoxyfutalosine nucleosidase: mtn.
L-Serine <=> Pyruvate. L-Serine <=> Pyruvate + Ammonia (R00220, EC 4.3.1.17). Catalysed by L-serine dehydratase: sdaA (FTV_0538).
8-Amino-7-(carboxyamino)nonanoate <=> Dethiobiotin. 8-Amino-7-(carboxyamino)nonanoate + ATP <=> Dethiobiotin + ADP + Orthophosphate (R12934, EC 6.3.3.3). Catalysed by dethiobiotin synthetase: bioD.
1D-myo-Inositol 3-phosphate <=> myo-Inositol. 1D-myo-Inositol 3-phosphate + H2O <=> myo-Inositol + Orthophosphate (R01187, EC 3.1.3.25). Catalysed by myo-inositol-1(or 4)-monophosphatase: suhB (FTV_1322).
(S)-1-Pyrroline-5-carboxylate <=> L-Proline. L-Proline + NADP+ <=> (S)-1-Pyrroline-5-carboxylate + NADPH + H+ (R01251, EC 1.5.1.2). Catalysed by pyrroline-5-carboxylate reductase: proC (FTV_1487).
Sulfate <=> Adenylyl sulfate. ATP + Sulfate <=> Diphosphate + Adenylyl sulfate (R00529, EC 2.7.7.4). Catalysed by sulfate adenylyltransferase subunit 1: cysN (FTV_1006).
UDP-alpha-D-galactose <=> UDP-glucose. UDP-glucose <=> UDP-alpha-D-galactose (R00291, EC 5.1.3.2). Catalysed by UDP-glucose 4-epimerase: galE (FTV_0747).
1-Acyl-sn-glycerol 3-phosphate <=> Phosphatidate. Phosphatidate + CoA <=> 1-Acyl-sn-glycerol 3-phosphate + Acyl-CoA (R02241, EC 2.3.1.51). Catalysed by 1-acyl-sn-glycerol-3-phosphate acyltransferase: FTV_1678, FTV_1679.
(S)-1-Pyrroline-5-carboxylate <=> L-Proline. L-Proline + NAD+ <=> (S)-1-Pyrroline-5-carboxylate + NADH + H+ (R01248, EC 1.5.1.2). Catalysed by pyrroline-5-carboxylate reductase: proC.
Sedoheptulose 7-phosphate <=> D-glycero-alpha-D-manno-Heptose 7-phosphate (R09769, EC 5.3.1.28). Catalysed by D-sedoheptulose 7-phosphate isomerase: lpcA.
L-Glutamate <=> 4-Aminobutanoate. L-Glutamate <=> 4-Aminobutanoate + CO2 (R00261, EC 4.1.1.15). Catalysed by glutamate decarboxylase: gad.
3-Methyl-2-oxobutanoic acid + Acetyl-CoA <=> alpha-Isopropylmalate. alpha-Isopropylmalate + CoA <=> Acetyl-CoA + 3-Methyl-2-oxobutanoic acid + H2O (R01213, EC 2.3.3.13). Catalysed by 2-isopropylmalate synthase: leuA (FTV_0235).
L-Arogenate <=> L-Phenylalanine. L-Arogenate <=> L-Phenylalanine + H2O + CO2 (R00691, EC 4.2.1.51). Catalysed by prephenate dehydratase: pheA.
Hexadecanoic acid <=> Palmitoyl-CoA. ATP + Hexadecanoic acid + CoA <=> AMP + Palmitoyl-CoA + Diphosphate (R01280, EC 6.2.1.3). Catalysed by long-chain-fatty-acid---CoA ligase: fadD1 (FTV_1200), fadD2 (FTV_1458).
Ubiquinone + NADH + H+ => Ubiquinol + NAD+. Ubiquinone + NADH + H+ + 4 H+ <=> Ubiquinol + NAD+ + 4 H+ (R11945, EC 7.1.1.2). Catalysed by NADH-quinone oxidoreductase subunit A: nuoA (FTV_0028); NADH-quinone oxidoreductase subunit B: nuoB (FTV_0029); NADH-quinone oxidoreductase subunit C: nuoC (FTV_0030); NADH-quinone oxidoreductase subunit D: nuoD (FTV_0031); NADH-quinone oxidoreductase subunit E: nuoE (FTV_0032); NADH-quinone oxidoreductase subunit F: nuoF (FTV_0033); NADH-quinone oxidoreductase subunit G: nuoG (FTV_0034); NADH-quinone oxidoreductase subunit H: nuoH (FTV_0035); NADH-quinone oxidoreductase subunit I: nuoI (FTV_0036); NADH-quinone oxidoreductase subunit J: nuoJ (FTV_0037); NADH-quinone oxidoreductase subunit K: nuoK (FTV_0038); NADH-quinone oxidoreductase subunit L: nuoL (FTV_0039); NADH-quinone oxidoreductase subunit M: nuoM (FTV_0040); NADH-quinone oxidoreductase subunit N: nuoN (FTV_0041).
D-Ribose 5-phosphate <=> 5-Phospho-alpha-D-ribose 1-diphosphate. ATP + D-Ribose 5-phosphate <=> AMP + 5-Phospho-alpha-D-ribose 1-diphosphate (R01049, EC 2.7.6.1). Catalysed by ribose-phosphate pyrophosphokinase: prsA (FTV_0633).
D-Ribose 5-phosphate + D-Glyceraldehyde 3-phosphate + L-Glutamine <=> Pyridoxal phosphate. D-Ribose 5-phosphate + D-Glyceraldehyde 3-phosphate + L-Glutamine <=> Pyridoxal phosphate + L-Glutamate + 3 H2O + Orthophosphate (R10089, EC 4.3.3.6). Catalysed by pyridoxal 5'-phosphate synthase pdxS subunit: FTV_0477; pyridoxal 5'-phosphate synthase pdxT subunit: FTV_0478.
2-Oxoadipate <=> Glutaryl-CoA. 2-Oxoadipate + CoA + NAD+ <=> Glutaryl-CoA + CO2 + NADH + H+ (R01933, EC 1.2.1.-). Catalysed by dihydrolipoyl dehydrogenase: lpd; 2-oxoglutarate dehydrogenase E2 component (dihydrolipoamide succinyltransferase): sucB.
Malonyl-[acyl-carrier protein] + Hexadecanoyl-[acp] <=> 3-Oxostearoyl-[acp]. Hexadecanoyl-[acp] + Malonyl-[acyl-carrier protein] <=> 3-Oxostearoyl-[acp] + Acyl-carrier protein + CO2 (R07762, EC 2.3.1.179). Catalysed by 3-oxoacyl-[acyl-carrier-protein] synthase II: fabF.
3-Oxostearoyl-[acp] <=> (3R)-3-Hydroxyoctadecanoyl-[acyl-carrier protein]. 3-Oxostearoyl-[acp] + NADPH + H+ <=> (3R)-3-Hydroxyoctadecanoyl-[acyl-carrier protein] + NADP+ (R07763, EC 1.1.1.100). Catalysed by 3-oxoacyl-[acyl-carrier protein] reductase: FTV_0913, fabG.
(3R)-3-Hydroxyoctadecanoyl-[acyl-carrier protein] <=> (2E)-Octadecenoyl-[acp]. (3R)-3-Hydroxyoctadecanoyl-[acyl-carrier protein] <=> (2E)-Octadecenoyl-[acp] + H2O (R07764, EC 2.3.1.-, 4.2.1.-). Catalysed by 3-hydroxyacyl-[acyl-carrier-protein] dehydratase: fabZ.
(2E)-Octadecenoyl-[acp] <=> Octadecanoyl-[acyl-carrier protein]. (2E)-Octadecenoyl-[acp] + NADH + H+ <=> Octadecanoyl-[acyl-carrier protein] + NAD+ (R07765, EC 1.3.1.9). Catalysed by enoyl-[acyl-carrier protein] reductase I: fabI.
Octanoic acid <=> [Lipoyl-carrier protein E2]-N6-octanoyl-L-lysine. ATP + Octanoic acid + Lipoyl-carrier protein E2 <=> [Lipoyl-carrier protein E2]-N6-octanoyl-L-lysine + AMP + Diphosphate (R12429, EC 6.3.1.20). Catalysed by lipoate---protein ligase: lplA (FTV_0649).
CoA <=> Acyl-carrier protein. CoA + Apo-[acyl-carrier protein] <=> Adenosine 3',5'-bisphosphate + Acyl-carrier protein (R01625, EC 2.7.8.-). Catalysed by 4'-phosphopantetheinyl transferase: FTV_1641.
Propanoyl-CoA <=> Propanoyl phosphate. Propanoyl-CoA + Orthophosphate <=> Propanoyl phosphate + CoA (R00921, EC 2.3.1.8). Catalysed by phosphate acetyltransferase: pta.
Propanoyl-CoA <=> 2-Methylacetoacetyl-CoA. Propanoyl-CoA + Acetyl-CoA <=> CoA + 2-Methylacetoacetyl-CoA (R00927, EC 2.3.1.16). Catalysed by acetyl-CoA acyltransferase: fadA.
L-Glutamate <=> L-Glutamine. L-Glutamine + H2O <=> L-Glutamate + Ammonia (R00256, EC 3.5.1.2, 6.3.5.5). Catalysed by glutaminase: FTV_0184; carbamoyl-phosphate synthase large subunit: carB; carbamoyl-phosphate synthase small subunit: carA.
2-Oxoglutaramate <=> 2-Oxoglutarate. 2-Oxoglutaramate + H2O <=> 2-Oxoglutarate + Ammonia (R00269, EC 3.5.1.3). Catalysed by omega-amidase: FTV_1354.
L-Glutamate <=> D-Glutamate (R00260, EC 5.1.1.3). Catalysed by glutamate racemase: murI (FTV_1146).
L-Glutamate <=> (S)-1-Pyrroline-5-carboxylate. (S)-1-Pyrroline-5-carboxylate + NAD+ + 2 H2O <=> L-Glutamate + NADH + H+ (R00707, EC 1.2.1.88). Catalysed by RHH-type transcriptional regulator, proline utilization regulon repressor / proline dehydrogenase / delta 1-pyrroline-5-carboxylate dehydrogenase: putA.
(4R)-4-Hydroxy-2-oxoglutarate <=> L-erythro-4-Hydroxyglutamate. L-erythro-4-Hydroxyglutamate + 2-Oxoglutarate <=> (4R)-4-Hydroxy-2-oxoglutarate + L-Glutamate (R05052, EC 2.6.1.1). Catalysed by aspartate aminotransferase: aspC1, aspC2.
L-erythro-4-Hydroxyglutamate <=> L-1-Pyrroline-3-hydroxy-5-carboxylate. L-1-Pyrroline-3-hydroxy-5-carboxylate + NAD+ + 2 H2O <=> L-erythro-4-Hydroxyglutamate + NADH + H+ (R04444, EC 1.2.1.88). Catalysed by RHH-type transcriptional regulator, proline utilization regulon repressor / proline dehydrogenase / delta 1-pyrroline-5-carboxylate dehydrogenase: putA.
L-erythro-4-Hydroxyglutamate <=> L-1-Pyrroline-3-hydroxy-5-carboxylate. L-1-Pyrroline-3-hydroxy-5-carboxylate + NADP+ + 2 H2O <=> L-erythro-4-Hydroxyglutamate + NADPH + H+ (R04445, EC 1.2.1.88). Catalysed by RHH-type transcriptional regulator, proline utilization regulon repressor / proline dehydrogenase / delta 1-pyrroline-5-carboxylate dehydrogenase: putA.
L-erythro-4-Hydroxyglutamate <=> L-4-Hydroxyglutamate semialdehyde. L-erythro-4-Hydroxyglutamate + NADH + H+ <=> L-4-Hydroxyglutamate semialdehyde + NAD+ + H2O (R05051, EC 1.2.1.88). Catalysed by RHH-type transcriptional regulator, proline utilization regulon repressor / proline dehydrogenase / delta 1-pyrroline-5-carboxylate dehydrogenase: putA.
Pyridoxine <=> Pyridoxine phosphate. ATP + Pyridoxine <=> ADP + Pyridoxine phosphate (R01909, EC 2.7.1.35). Catalysed by pyridoxine kinase: pdxY (FTV_0267).
Glycine <=> L-2-Amino-3-oxobutanoic acid. Acetyl-CoA + Glycine <=> CoA + L-2-Amino-3-oxobutanoic acid (R00371, EC 2.3.1.29). Catalysed by glycine C-acetyltransferase: kbl (FTV_0672).
L-Threonine <=> L-2-Amino-3-oxobutanoic acid. L-Threonine + NAD+ <=> L-2-Amino-3-oxobutanoic acid + NADH + H+ (R01465, EC 1.1.1.103). Catalysed by threonine 3-dehydrogenase: tdh (FTV_0671).
Pyruvate <=> (S)-Lactate. (S)-Lactate + 2 Ferricytochrome c <=> Pyruvate + 2 Ferrocytochrome c + 2 H+ (R00196, EC 1.1.2.3). Catalysed by L-lactate dehydrogenase (cytochrome): lldD1 (FTV_0282).
Pyruvate <=> Acetyl-CoA. Pyruvate + CoA + NAD+ <=> Acetyl-CoA + CO2 + NADH + H+ (R00209, EC 1.2.1.104). Catalysed by pyruvate dehydrogenase E1 component: aceE (FTV_1416); dihydrolipoyl dehydrogenase: lpd; pyruvate dehydrogenase E2 component (dihydrolipoyllysine-residue acetyltransferase): aceF (FTV_1415).
L-Cysteate <=> 3-Sulfopyruvate. L-Cysteate + 2-Oxoglutarate <=> 3-Sulfopyruvate + L-Glutamate (R02433, EC 2.6.1.1). Catalysed by aspartate aminotransferase: aspC1, aspC2.
D-Alanine <=> D-Alanyl-D-alanine. ATP + 2 D-Alanine <=> ADP + Orthophosphate + D-Alanyl-D-alanine (R01150, EC 6.3.2.4). Catalysed by D-alanine-D-alanine ligase: ddlB (FTV_0174).
Pyruvate <=> Mercaptopyruvate. Mercaptopyruvate + Thioredoxin <=> Hydrogen sulfide + Pyruvate + Thioredoxin disulfide (R03105, EC 2.8.1.2). Catalysed by thiosulfate/3-mercaptopyruvate sulfurtransferase: glpe (FTV_1665).
3-Sulfinylpyruvate <=> 3-Sulfino-L-alanine. 3-Sulfino-L-alanine + 2-Oxoglutarate <=> 3-Sulfinylpyruvate + L-Glutamate (R02619, EC 2.6.1.1). Catalysed by aspartate aminotransferase: aspC1, aspC2.
L-Cysteine + [Enzyme]-cysteine <=> [Enzyme]-S-sulfanylcysteine. [Enzyme]-cysteine + L-Cysteine <=> [Enzyme]-S-sulfanylcysteine + L-Alanine (R07460, EC 2.8.1.7). Catalysed by cysteine desulfurase: iscS (FTV_1174).
3-Sulfino-L-alanine <=> Hypotaurine. 3-Sulfino-L-alanine <=> Hypotaurine + CO2 (R02466, EC 4.1.1.15). Catalysed by glutamate decarboxylase: gad.
Taurine <=> L-Cysteate. L-Cysteate <=> Taurine + CO2 (R01682, EC 4.1.1.15). Catalysed by glutamate decarboxylase: gad.
Mercaptopyruvate <=> L-Cysteine. L-Cysteine + 2-Oxoglutarate <=> Mercaptopyruvate + Glutamate (R00896, EC 2.6.1.1). Catalysed by aspartate aminotransferase: aspC1, aspC2.
Phosphoenolpyruvate <=> Pyruvate. Nucleoside triphosphate + Pyruvate <=> NDP + Phosphoenolpyruvate (R02320, EC 2.7.1.40). Catalysed by pyruvate kinase: pyk.
Oxaloacetate <=> L-Aspartate. L-Aspartate + H2O + Oxygen <=> Oxaloacetate + Ammonia + Hydrogen peroxide (R00357, EC 1.4.3.16). Catalysed by L-aspartate oxidase: nadB.
2-Oxoglutarate <=> Succinyl-CoA. 2-Oxoglutarate + CoA + NAD+ <=> Succinyl-CoA + CO2 + NADH + H+ (R08549, EC 1.2.1.105). Catalysed by 2-oxoglutarate dehydrogenase E1 component: sucA; dihydrolipoyl dehydrogenase: lpd; 2-oxoglutarate dehydrogenase E2 component (dihydrolipoamide succinyltransferase): sucB.
D-Glutamate <=> D-Glutamine. D-Glutamine + H2O <=> D-Glutamate + Ammonia (R01579, EC 3.5.1.2). Catalysed by glutaminase: FTV_0184.
(S)-3-Hydroxyisobutyrate <=> (S)-Methylmalonate semialdehyde. (S)-3-Hydroxyisobutyrate + NAD+ <=> (S)-Methylmalonate semialdehyde + NADH + H+ (R05066, EC 1.1.1.31). Catalysed by 3-hydroxyisobutyrate dehydrogenase: FTV_1586.
L-Phenylalanine <=> 2-Phenylacetamide. L-Phenylalanine + Oxygen <=> 2-Phenylacetamide + CO2 (R00698, EC 1.11.1.21). Catalysed by catalase-peroxidase: katG (FTV_0679).
4-Coumaryl alcohol <=> p-Hydroxyphenyl lignin (R04007, EC 1.11.1.21). Catalysed by catalase-peroxidase: katG.
Coniferyl alcohol <=> Guaiacyl lignin (R02596, EC 1.11.1.21). Catalysed by catalase-peroxidase: katG.
Sinapyl alcohol <=> Syringyl lignin (R03919, EC 1.11.1.21). Catalysed by catalase-peroxidase: katG.
Itaconate <=> Itaconyl-CoA. ATP + Itaconate + CoA <=> ADP + Orthophosphate + Itaconyl-CoA (R02404, EC 6.2.1.5). Catalysed by succinyl-CoA synthetase alpha subunit: sucD; succinyl-CoA synthetase beta subunit: sucC.
GTP <=> Guanosine 3'-diphosphate 5'-triphosphate. ATP + GTP <=> AMP + Guanosine 3'-diphosphate 5'-triphosphate (R00429, EC 2.7.6.5). Catalysed by GTP pyrophosphokinase: relA (FTV_1439); GTP diphosphokinase / guanosine-3',5'-bis(diphosphate) 3'-diphosphatase: spoT (FTV_0764).
Guanosine 3'-diphosphate 5'-triphosphate <=> Guanosine 3',5'-bis(diphosphate). Guanosine 3'-diphosphate 5'-triphosphate + H2O <=> Guanosine 3',5'-bis(diphosphate) + Orthophosphate (R03409, EC 3.6.1.11, 3.6.1.40). Catalysed by exopolyphosphatase / guanosine-5'-triphosphate,3'-diphosphate pyrophosphatase: ppx (FTV_1379).
Guanosine 3',5'-bis(diphosphate) <=> GDP. Guanosine 3',5'-bis(diphosphate) + H2O <=> GDP + Diphosphate (R00336, EC 3.1.7.2). Catalysed by GTP diphosphokinase / guanosine-3',5'-bis(diphosphate) 3'-diphosphatase: spoT.
GDP <=> GTP. GTP + Pyruvate <=> GDP + Phosphoenolpyruvate (R00430, EC 2.7.1.40). Catalysed by pyruvate kinase: pyk.
Guanine <=> GMP. GMP + Diphosphate <=> Guanine + 5-Phospho-alpha-D-ribose 1-diphosphate (R01229, EC 2.4.2.8). Catalysed by hypoxanthine phosphoribosyltransferase: hpt (FTV_0192).
Xanthine <=> Xanthosine 5'-phosphate. Xanthosine 5'-phosphate + Diphosphate <=> Xanthine + 5-Phospho-alpha-D-ribose 1-diphosphate (R02142, EC 2.4.2.8). Catalysed by hypoxanthine phosphoribosyltransferase: hpt.
Xanthosine <=> Xanthine. Xanthosine + Orthophosphate <=> Xanthine + alpha-D-Ribose 1-phosphate (R02297, EC 2.4.2.1). Catalysed by purine-nucleoside phosphorylase: deoD.
dGTP <=> dGMP. dGTP + H2O <=> dGMP + Diphosphate (R01855, EC 3.6.1.-). Catalysed by XTP/dITP diphosphohydrolase: FTV_1488.
dGTP <=> Deoxyguanosine. dGTP + H2O <=> Deoxyguanosine + Triphosphate (R01856, EC 3.1.5.1). Catalysed by dGTPase: dgt (FTV_0678).
Deoxyguanosine <=> Guanine. Deoxyguanosine + Orthophosphate <=> Guanine + 2-Deoxy-D-ribose 1-phosphate (R01969, EC 2.4.2.1). Catalysed by purine-nucleoside phosphorylase: deoD.
Dihydrofolate <=> Folate. Dihydrofolate + NAD+ <=> Folate + NADH + H+ (R02235, EC 1.5.1.3). Catalysed by dihydrofolate reductase: folA.
Folate <=> Tetrahydrofolate. Tetrahydrofolate + 2 NAD+ <=> Folate + 2 NADH + 2 H+ (R00937, EC 1.5.1.3). Catalysed by dihydrofolate reductase: folA.
Folinic acid <=> 5,10-Methenyltetrahydrofolate. ATP + Folinic acid + H+ <=> ADP + Orthophosphate + 5,10-Methenyltetrahydrofolate (R02301, EC 6.3.3.2). Catalysed by 5-formyltetrahydrofolate cyclo-ligase: FTV_1168.
Tetrahydrofolate <=> 10-Formyltetrahydrofolate. L-Methionyl-tRNA + 10-Formyltetrahydrofolate <=> Tetrahydrofolate + N-Formylmethionyl-tRNA (R03940, EC 2.1.2.9). Catalysed by methionyl-tRNA formyltransferase: fmt (FTV_0879).
Tetrahydrofolate <=> 5,10-Methenyltetrahydrofolate. 5'-Phosphoribosylglycinamide + 5,10-Methenyltetrahydrofolate + H2O <=> 5'-Phosphoribosyl-N-formylglycinamide + Tetrahydrofolate (R04326, EC 2.1.2.2). Catalysed by phosphoribosylglycinamide formyltransferase 1: purN.
Folate <=> Tetrahydrofolate. Tetrahydrofolate + 2 NADP+ <=> Folate + 2 NADPH + 2 H+ (R00940, EC 1.5.1.3). Catalysed by dihydrofolate reductase: folA.

The pathway described above: Metabolic pathways - Francisella tularensis subsp. tularensis TI0902
KEGG pathway ftt01100
